Reactions with no subsystem in an organism or community that the file does not name (part 2 of 2)
Subsystem of bin32.mdl (vicru93/Community-scale-metabolic-modelling-in-AD), a genome-scale metabolic model of an organism or community that the file does not name. It holds 107 reactions and 242 genes.

33. isopentadecanoyl-Diacylglycerol kinase, EC 2.7.1.107
   ATP + 1,2-Diisopentadecanoyl-sn-glycerol <=> ADP + 1,2-diisopentadecanoyl-sn-glycerol 3-phosphate  (cytosol)
   Genes: bin32_SPAdes_re-assembly_contigs.fa_assembly.RAST.CDS.1169 and bin32_SPAdes_re-assembly_contigs.fa_assembly.RAST.CDS.1169_mRNA

34. isopentadecanoyl-phosphatidate cytidylyltransferase, EC 2.7.7.41
   CTP + 1,2-diisopentadecanoyl-sn-glycerol 3-phosphate => PPi + H+ + CDP-1,2-diisopentadecanoylglycerol  (cytosol)
   Genes: bin32_SPAdes_re-assembly_contigs.fa_assembly.RAST.CDS.2420_mRNA and bin32_SPAdes_re-assembly_contigs.fa_assembly.RAST.CDS.2420

35. isopentadecanoyl-CDPdiacylglycerol:sn-glycerol-3-phosphate 3-phosphatidyltransferase, EC 2.7.8.5
   Glycerol-3-phosphate + CDP-1,2-diisopentadecanoylglycerol <=> CMP + Diisopentadecanoylphosphatidylglycerophosphate  (cytosol)
   Genes: bin32_SPAdes_re-assembly_contigs.fa_assembly.RAST.CDS.847_mRNA and bin32_SPAdes_re-assembly_contigs.fa_assembly.RAST.CDS.990 and bin32_SPAdes_re-assembly_contigs.fa_assembly.RAST.CDS.990_mRNA and bin32_SPAdes_re-assembly_contigs.fa_assembly.RAST.CDS.847

36. stearoyl-1-acylglycerol-3-phosphate O-acyltransferase, EC 2.3.1.51
   H+ + strcoa + 1-octadecanoyl-sn-glycerol 3-phosphate => CoA + 1,2-dioctadecanoyl-sn-glycerol 3-phosphate  (cytosol)
   Genes: bin32_SPAdes_re-assembly_contigs.fa_assembly.RAST.CDS.1588

37. 4-methyl-3-oxo-pentanoyl-ACP:NADP+ oxidoreductase, EC 1.1.1.0
   NADPH + H+ + 4-methyl-3-oxo-pentanoyl-ACP <=> NADP + 4-methyl-3-hydroxy-pentanoyl-ACP  (cytosol)
   Genes: bin32_SPAdes_re-assembly_contigs.fa_assembly.RAST.CDS.1370 and bin32_SPAdes_re-assembly_contigs.fa_assembly.RAST.CDS.1370_mRNA

38. 10-methyl-3-oxo-undecanoyl-ACP:NADP+ oxidoreductase, EC 1.1.1.0
   NADPH + H+ + 10-methyl-3-oxo-undecanoyl-ACP <=> NADP + 10-methyl-3-hydroxy-undecanoyl-ACP  (cytosol)
   Genes: bin32_SPAdes_re-assembly_contigs.fa_assembly.RAST.CDS.1370 and bin32_SPAdes_re-assembly_contigs.fa_assembly.RAST.CDS.1370_mRNA

39. 5-methyl-3-oxo-hexanoyl-ACP:NADP+ oxidoreductase, EC 1.1.1.0
   NADPH + H+ + 5-methyl-3-oxo-hexanoyl-ACP <=> NADP + 5-methyl-3-hydroxy-hexanoyl-ACP  (cytosol)
   Genes: bin32_SPAdes_re-assembly_contigs.fa_assembly.RAST.CDS.1370 and bin32_SPAdes_re-assembly_contigs.fa_assembly.RAST.CDS.1370_mRNA

40. Acetyl-CoA:carbon-dioxide ligase (ADP-forming), EC 6.4.1.2
   Acetyl-CoA + Carboxybiotin-carboxyl-carrier protein => Malonyl-CoA + Holo-[carboxylase]  (cytosol)
   Genes: bin32_SPAdes_re-assembly_contigs.fa_assembly.RAST.CDS.2565 and bin32_SPAdes_re-assembly_contigs.fa_assembly.RAST.CDS.2565_mRNA

41. isohexadecanoyl-phosphatidylserine decarboxylase, EC 4.1.1.65
   2 H+ + Diisohexadecanoylphosphatidylserine => CO2 + Diisohexadecanoylphosphatidylethanolamine  (cytosol)
   Genes: bin32_SPAdes_re-assembly_contigs.fa_assembly.RAST.CDS.1215_mRNA and bin32_SPAdes_re-assembly_contigs.fa_assembly.RAST.CDS.1215

42. Isomaltose 6-alpha-D-glucanohydrolase, EC 3.2.1.10
   H2O + Brachiose => 2 D-Glucose  (cytosol)
   Genes: bin32_SPAdes_re-assembly_contigs.fa_assembly.RAST.CDS.85 and bin32_SPAdes_re-assembly_contigs.fa_assembly.RAST.CDS.85_mRNA

43. isotetradecanoyl-1-acylglycerol-3-phosphate O-acyltransferase, EC 2.3.1.51
   fa1coa + 1-isotetradecanoyl-sn-glycerol 3-phosphate => CoA + H+ + 1,2-diisotetradecanoyl-sn-glycerol 3-phosphate  (cytosol)
   Genes: bin32_SPAdes_re-assembly_contigs.fa_assembly.RAST.CDS.1588

44. isotetradecanoyl-phosphatidate cytidylyltransferase, EC 2.7.7.41
   CTP + 1,2-diisotetradecanoyl-sn-glycerol 3-phosphate => PPi + H+ + CDP-1,2-diisotetradecanoylglycerol  (cytosol)
   Genes: bin32_SPAdes_re-assembly_contigs.fa_assembly.RAST.CDS.2420_mRNA and bin32_SPAdes_re-assembly_contigs.fa_assembly.RAST.CDS.2420

45. isotetradecanoyl-CDPdiacylglycerol:sn-glycerol-3-phosphate 3-phosphatidyltransferase, EC 2.7.8.5
   Glycerol-3-phosphate + CDP-1,2-diisotetradecanoylglycerol <=> CMP + Diisotetradecanoylphosphatidylglycerophosphate  (cytosol)
   Genes: bin32_SPAdes_re-assembly_contigs.fa_assembly.RAST.CDS.847_mRNA and bin32_SPAdes_re-assembly_contigs.fa_assembly.RAST.CDS.990 and bin32_SPAdes_re-assembly_contigs.fa_assembly.RAST.CDS.990_mRNA and bin32_SPAdes_re-assembly_contigs.fa_assembly.RAST.CDS.847

46. isotetradecanoyl-Diacylglycerol kinase, EC 2.7.1.107
   ATP + 1,2-Diisotetradecanoyl-sn-glycerol <=> ADP + 1,2-diisotetradecanoyl-sn-glycerol 3-phosphate  (cytosol)
   Genes: bin32_SPAdes_re-assembly_contigs.fa_assembly.RAST.CDS.1169 and bin32_SPAdes_re-assembly_contigs.fa_assembly.RAST.CDS.1169_mRNA

47. 7-methyl-3-oxo-octanoyl-ACP:NADP+ oxidoreductase, EC 1.1.1.0
   NADPH + H+ + 7-methyl-3-oxo-octanoyl-ACP <=> NADP + 7-methyl-3-hydroxy-octanoyl-ACP  (cytosol)
   Genes: bin32_SPAdes_re-assembly_contigs.fa_assembly.RAST.CDS.1370 and bin32_SPAdes_re-assembly_contigs.fa_assembly.RAST.CDS.1370_mRNA

48. aldehyde dehydrogenase (aminoacetaldehyde, NAD)
   H2O + NAD + Aminoacetaldehyde => NADH + Glycine + 2 H+  (cytosol)
   Genes: bin32_SPAdes_re-assembly_contigs.fa_assembly.RAST.CDS.455_mRNA and bin32_SPAdes_re-assembly_contigs.fa_assembly.RAST.CDS.2007 and bin32_SPAdes_re-assembly_contigs.fa_assembly.RAST.CDS.2007_mRNA and bin32_SPAdes_re-assembly_contigs.fa_assembly.RAST.CDS.455 and bin32_SPAdes_re-assembly_contigs.fa_assembly.RAST.CDS.2286 and bin32_SPAdes_re-assembly_contigs.fa_assembly.RAST.CDS.2286_mRNA

49. aminopeptidase, EC 3.4.13.18
   H2O + Ala-Leu => L-Alanine + L-Leucine  (cytosol)
   Genes: (bin32_SPAdes_re-assembly_contigs.fa_assembly.RAST.CDS.1168 and bin32_SPAdes_re-assembly_contigs.fa_assembly.RAST.CDS.1189_mRNA and bin32_SPAdes_re-assembly_contigs.fa_assembly.RAST.CDS.1168_mRNA and bin32_SPAdes_re-assembly_contigs.fa_assembly.RAST.CDS.1189) or (bin32_SPAdes_re-assembly_contigs.fa_assembly.RAST.CDS.2192_mRNA and bin32_SPAdes_re-assembly_contigs.fa_assembly.RAST.CDS.2192 and bin32_SPAdes_re-assembly_contigs.fa_assembly.RAST.CDS.994_mRNA and bin32_SPAdes_re-assembly_contigs.fa_assembly.RAST.CDS.994) or (bin32_SPAdes_re-assembly_contigs.fa_assembly.RAST.CDS.1599_mRNA and bin32_SPAdes_re-assembly_contigs.fa_assembly.RAST.CDS.1599 and bin32_SPAdes_re-assembly_contigs.fa_assembly.RAST.CDS.780 and bin32_SPAdes_re-assembly_contigs.fa_assembly.RAST.CDS.780_mRNA)

50. acetyl-phosphate ammonia:thioredoxin disulfide oxidoreductase(glycine-forming), EC 1.21.4.2
   H2O + NH3 + Acetylphosphate + trdox => Phosphate + Glycine + H+ + trdrd  (cytosol)
   Genes: bin32_SPAdes_re-assembly_contigs.fa_assembly.RAST.CDS.1002 and bin32_SPAdes_re-assembly_contigs.fa_assembly.RAST.CDS.77 and bin32_SPAdes_re-assembly_contigs.fa_assembly.RAST.CDS.2195 and bin32_SPAdes_re-assembly_contigs.fa_assembly.RAST.CDS.1004

51. peptide-methionine:thioredoxin-disulfide S-oxidoreductase, EC 1.8.4.12
   H2O + trdox + Peptide-L-methionine <=> trdrd + Peptide-L-methionine (R)-S-oxide  (cytosol)
   Genes: bin32_SPAdes_re-assembly_contigs.fa_assembly.RAST.CDS.537

52. 14-methyl-3-oxo-pentadecanoyl-ACP:NADP+ oxidoreductase, EC 1.1.1.0
   NADPH + H+ + 14-methyl-3-oxo-pentadecanoyl-ACP <=> NADP + 14-methyl-3-hydroxy-pentadecanoyl-ACP  (cytosol)
   Genes: bin32_SPAdes_re-assembly_contigs.fa_assembly.RAST.CDS.1370 and bin32_SPAdes_re-assembly_contigs.fa_assembly.RAST.CDS.1370_mRNA

53. anteisopentadecanoyl-phosphatidylserine decarboxylase, EC 4.1.1.65
   2 H+ + Dianteisopentadecanoylphosphatidylserine => CO2 + Dianteisopentadecanoylphosphatidylethanolamine  (cytosol)
   Genes: bin32_SPAdes_re-assembly_contigs.fa_assembly.RAST.CDS.1215_mRNA and bin32_SPAdes_re-assembly_contigs.fa_assembly.RAST.CDS.1215

54. 6-methyl-3-oxo-octanoyl-ACP:NADP+ oxidoreductase, EC 1.1.1.0
   NADPH + H+ + 6-methyl-3-oxo-octanoyl-ACP <=> NADP + 6-methyl-3-hydroxy-octanoyl-ACP  (cytosol)
   Genes: bin32_SPAdes_re-assembly_contigs.fa_assembly.RAST.CDS.1370 and bin32_SPAdes_re-assembly_contigs.fa_assembly.RAST.CDS.1370_mRNA

55. 12-methyl-3-oxo-tetra-decanoyl-ACP:NADP+ oxidoreductase, EC 1.1.1.0
   NADPH + H+ + 12-methyl-3-oxo-tetra-decanoyl-ACP <=> NADP + 12-methyl-3-hydroxy-tetra-decanoyl-ACP  (cytosol)
   Genes: bin32_SPAdes_re-assembly_contigs.fa_assembly.RAST.CDS.1370 and bin32_SPAdes_re-assembly_contigs.fa_assembly.RAST.CDS.1370_mRNA

56. isohexadecanoyl-Diacylglycerol kinase, EC 2.7.1.107
   ATP + 1,2-Diisohexadecanoyl-sn-glycerol => ADP + 1,2-diisohexadecanoyl-sn-glycerol 3-phosphate  (cytosol)
   Genes: bin32_SPAdes_re-assembly_contigs.fa_assembly.RAST.CDS.1169 and bin32_SPAdes_re-assembly_contigs.fa_assembly.RAST.CDS.1169_mRNA

57. isohexadecanoyl-phosphatidate cytidylyltransferase, EC 2.7.7.41
   CTP + 1,2-diisohexadecanoyl-sn-glycerol 3-phosphate => PPi + H+ + CDP-1,2-diisohexadecanoylglycerol  (cytosol)
   Genes: bin32_SPAdes_re-assembly_contigs.fa_assembly.RAST.CDS.2420_mRNA and bin32_SPAdes_re-assembly_contigs.fa_assembly.RAST.CDS.2420

58. isohexadecanoyl-CDPdiacylglycerol:sn-glycerol-3-phosphate 3-phosphatidyltransferase, EC 2.7.8.5
   Glycerol-3-phosphate + CDP-1,2-diisohexadecanoylglycerol <=> CMP + Diisohexadecanoylphosphatidylglycerophosphate  (cytosol)
   Genes: bin32_SPAdes_re-assembly_contigs.fa_assembly.RAST.CDS.847_mRNA and bin32_SPAdes_re-assembly_contigs.fa_assembly.RAST.CDS.990 and bin32_SPAdes_re-assembly_contigs.fa_assembly.RAST.CDS.990_mRNA and bin32_SPAdes_re-assembly_contigs.fa_assembly.RAST.CDS.847

59. anteisoheptadecanoyl-1-acylglycerol-3-phosphate O-acyltransferase, EC 2.3.1.51
   fa12coa + 1-anteisoheptadecanoyl-sn-glycerol 3-phosphate => CoA + H+ + 1,2-dianteisoheptadecanoyl-sn-glycerol 3-phosphate  (cytosol)
   Genes: bin32_SPAdes_re-assembly_contigs.fa_assembly.RAST.CDS.1588

60. 14-methyl-3-oxo-hexa-decanoyl-ACP:NADP+ oxidoreductase, EC 1.1.1.0
   NADPH + H+ + 14-methyl-3-oxo-hexa-decanoyl-ACP <=> NADP + 14-methyl-3-hydroxy-hexa-decanoyl-ACP  (cytosol)
   Genes: bin32_SPAdes_re-assembly_contigs.fa_assembly.RAST.CDS.1370 and bin32_SPAdes_re-assembly_contigs.fa_assembly.RAST.CDS.1370_mRNA

61. NADH:hydrogen-peroxide oxidoreductase, EC 1.11.1.1
   NADH + H2O2 + H+ => 2 H2O + NAD  (cytosol)
   Genes: bin32_SPAdes_re-assembly_contigs.fa_assembly.RAST.CDS.2211 and bin32_SPAdes_re-assembly_contigs.fa_assembly.RAST.CDS.2211_mRNA

62. Maltodextrin glucosidase (dextrin)
   5 H2O + Dextrin => 6 D-Glucose  (cytosol)
   Genes: bin32_SPAdes_re-assembly_contigs.fa_assembly.RAST.CDS.85 and bin32_SPAdes_re-assembly_contigs.fa_assembly.RAST.CDS.85_mRNA

63. 11-methyl-3-oxo-dodecanoyl-ACP:NADP+ oxidoreductase, EC 1.1.1.0
   NADPH + H+ + 11-methyl-3-oxo-dodecanoyl-ACP <=> NADP + 11-methyl-3-hydroxy-dodecanoyl-ACP  (cytosol)
   Genes: bin32_SPAdes_re-assembly_contigs.fa_assembly.RAST.CDS.1370 and bin32_SPAdes_re-assembly_contigs.fa_assembly.RAST.CDS.1370_mRNA

64. isopentadecanoyl-phosphatidylserine decarboxylase, EC 4.1.1.65
   2 H+ + Diisopentadecanoylphosphatidylserine => CO2 + Diisopentadecanoylphosphatidylethanolamine  (cytosol)
   Genes: bin32_SPAdes_re-assembly_contigs.fa_assembly.RAST.CDS.1215_mRNA and bin32_SPAdes_re-assembly_contigs.fa_assembly.RAST.CDS.1215

65. 15-methyl-3-oxo-hexa-decanoyl-ACP:NADP+ oxidoreductase, EC 1.1.1.0
   NADPH + H+ + 15-methyl-3-oxo-hexa-decanoyl-ACP <=> NADP + 15-methyl-3-hydroxy-hexa-decanoyl-ACP  (cytosol)
   Genes: bin32_SPAdes_re-assembly_contigs.fa_assembly.RAST.CDS.1370 and bin32_SPAdes_re-assembly_contigs.fa_assembly.RAST.CDS.1370_mRNA

66. isohexadecanoyl-1-acylglycerol-3-phosphate O-acyltransferase, EC 2.3.1.51
   fa6coa + 1-isohexadecanoyl-sn-glycerol 3-phosphate => CoA + H+ + 1,2-diisohexadecanoyl-sn-glycerol 3-phosphate  (cytosol)
   Genes: bin32_SPAdes_re-assembly_contigs.fa_assembly.RAST.CDS.1588

67. anteisopentadecanoyl-Diacylglycerol kinase, EC 2.7.1.107
   ATP + 1,2-Dianteisopentadecanoyl-sn-glycerol <=> ADP + 1,2-dianteisopentadecanoyl-sn-glycerol 3-phosphate  (cytosol)
   Genes: bin32_SPAdes_re-assembly_contigs.fa_assembly.RAST.CDS.1169 and bin32_SPAdes_re-assembly_contigs.fa_assembly.RAST.CDS.1169_mRNA

68. anteisopentadecanoyl-phosphatidate cytidylyltransferase, EC 2.7.7.41
   CTP + 1,2-dianteisopentadecanoyl-sn-glycerol 3-phosphate => PPi + H+ + CDP-1,2-dianteisopentadecanoylglycerol  (cytosol)
   Genes: bin32_SPAdes_re-assembly_contigs.fa_assembly.RAST.CDS.2420_mRNA and bin32_SPAdes_re-assembly_contigs.fa_assembly.RAST.CDS.2420

69. anteisopentadecanoyl-CDPdiacylglycerol:sn-glycerol-3-phosphate 3-phosphatidyltransferase, EC 2.7.8.5
   Glycerol-3-phosphate + CDP-1,2-dianteisopentadecanoylglycerol <=> CMP + Dianteisopentadecanoylphosphatidylglycerophosphate  (cytosol)
   Genes: bin32_SPAdes_re-assembly_contigs.fa_assembly.RAST.CDS.847_mRNA and bin32_SPAdes_re-assembly_contigs.fa_assembly.RAST.CDS.990 and bin32_SPAdes_re-assembly_contigs.fa_assembly.RAST.CDS.990_mRNA and bin32_SPAdes_re-assembly_contigs.fa_assembly.RAST.CDS.847

70. 9-methyl-3-oxo-decanoyl-ACP:NADP+ oxidoreductase, EC 1.1.1.0
   NADPH + H+ + 9-methyl-3-oxo-decanoyl-ACP <=> NADP + 9-methyl-3-hydroxy-decanoyl-ACP  (cytosol)
   Genes: bin32_SPAdes_re-assembly_contigs.fa_assembly.RAST.CDS.1370 and bin32_SPAdes_re-assembly_contigs.fa_assembly.RAST.CDS.1370_mRNA

71. DNA synthesis
   0.516638 dATP + 0.516638 dGTP + 0.516638 dCTP + 0.516638 TTP => DNA + 2.06655 PPi  (cytosol)
   Genes: bin32_SPAdes_re-assembly_contigs.fa_assembly.RAST.CDS.622_mRNA and bin32_SPAdes_re-assembly_contigs.fa_assembly.RAST.CDS.2208 and bin32_SPAdes_re-assembly_contigs.fa_assembly.RAST.CDS.2529_mRNA and bin32_SPAdes_re-assembly_contigs.fa_assembly.RAST.CDS.215 and bin32_SPAdes_re-assembly_contigs.fa_assembly.RAST.CDS.1993_mRNA and bin32_SPAdes_re-assembly_contigs.fa_assembly.RAST.CDS.35 and bin32_SPAdes_re-assembly_contigs.fa_assembly.RAST.CDS.719_mRNA and bin32_SPAdes_re-assembly_contigs.fa_assembly.RAST.CDS.304_mRNA and bin32_SPAdes_re-assembly_contigs.fa_assembly.RAST.CDS.1068_mRNA and bin32_SPAdes_re-assembly_contigs.fa_assembly.RAST.CDS.1541 and bin32_SPAdes_re-assembly_contigs.fa_assembly.RAST.CDS.127_mRNA and bin32_SPAdes_re-assembly_contigs.fa_assembly.RAST.CDS.1082 and bin32_SPAdes_re-assembly_contigs.fa_assembly.RAST.CDS.388 and bin32_SPAdes_re-assembly_contigs.fa_assembly.RAST.CDS.2045 and bin32_SPAdes_re-assembly_contigs.fa_assembly.RAST.CDS.1069 and bin32_SPAdes_re-assembly_contigs.fa_assembly.RAST.CDS.1082_mRNA and bin32_SPAdes_re-assembly_contigs.fa_assembly.RAST.CDS.2163_mRNA and bin32_SPAdes_re-assembly_contigs.fa_assembly.RAST.CDS.2163 and bin32_SPAdes_re-assembly_contigs.fa_assembly.RAST.CDS.2504 and bin32_SPAdes_re-assembly_contigs.fa_assembly.RAST.CDS.304 and bin32_SPAdes_re-assembly_contigs.fa_assembly.RAST.CDS.2088 and bin32_SPAdes_re-assembly_contigs.fa_assembly.RAST.CDS.1993 and bin32_SPAdes_re-assembly_contigs.fa_assembly.RAST.CDS.244 and bin32_SPAdes_re-assembly_contigs.fa_assembly.RAST.CDS.2210_mRNA and bin32_SPAdes_re-assembly_contigs.fa_assembly.RAST.CDS.719 and bin32_SPAdes_re-assembly_contigs.fa_assembly.RAST.CDS.34_mRNA and bin32_SPAdes_re-assembly_contigs.fa_assembly.RAST.CDS.35_mRNA and bin32_SPAdes_re-assembly_contigs.fa_assembly.RAST.CDS.244_mRNA and bin32_SPAdes_re-assembly_contigs.fa_assembly.RAST.CDS.215_mRNA and bin32_SPAdes_re-assembly_contigs.fa_assembly.RAST.CDS.388_mRNA and bin32_SPAdes_re-assembly_contigs.fa_assembly.RAST.CDS.2045_mRNA and bin32_SPAdes_re-assembly_contigs.fa_assembly.RAST.CDS.1541_mRNA and bin32_SPAdes_re-assembly_contigs.fa_assembly.RAST.CDS.127 and bin32_SPAdes_re-assembly_contigs.fa_assembly.RAST.CDS.2210 and bin32_SPAdes_re-assembly_contigs.fa_assembly.RAST.CDS.2529 and bin32_SPAdes_re-assembly_contigs.fa_assembly.RAST.CDS.34 and bin32_SPAdes_re-assembly_contigs.fa_assembly.RAST.CDS.1069_mRNA and bin32_SPAdes_re-assembly_contigs.fa_assembly.RAST.CDS.622 and bin32_SPAdes_re-assembly_contigs.fa_assembly.RAST.CDS.2504_mRNA and bin32_SPAdes_re-assembly_contigs.fa_assembly.RAST.CDS.2208_mRNA and bin32_SPAdes_re-assembly_contigs.fa_assembly.RAST.CDS.2088_mRNA and bin32_SPAdes_re-assembly_contigs.fa_assembly.RAST.CDS.1068

72. isotetradecanoyl-phosphatidylserine decarboxylase, EC 4.1.1.65
   2 H+ + Diisotetradecanoylphosphatidylserine => CO2 + Diisotetradecanoylphosphatidylethanolamine  (cytosol)
   Genes: bin32_SPAdes_re-assembly_contigs.fa_assembly.RAST.CDS.1215_mRNA and bin32_SPAdes_re-assembly_contigs.fa_assembly.RAST.CDS.1215

73. anteisopentadecanoyl-1-acylglycerol-3-phosphate O-acyltransferase, EC 2.3.1.51
   fa4coa + 1-anteisopentadecanoyl-sn-glycerol 3-phosphate => CoA + H+ + 1,2-dianteisopentadecanoyl-sn-glycerol 3-phosphate  (cytosol)
   Genes: bin32_SPAdes_re-assembly_contigs.fa_assembly.RAST.CDS.1588

74. anteisoheptadecanoyl-phosphatidylserine decarboxylase, EC 4.1.1.65
   2 H+ + Dianteisoheptadecanoylphosphatidylserine => CO2 + Dianteisoheptadecanoylphosphatidylethanolamine  (cytosol)
   Genes: bin32_SPAdes_re-assembly_contigs.fa_assembly.RAST.CDS.1215_mRNA and bin32_SPAdes_re-assembly_contigs.fa_assembly.RAST.CDS.1215

75. isopentadecanoyl-1-acylglycerol-3-phosphate O-acyltransferase, EC 2.3.1.51
   fa3coa + 1-isopentadecanoyl-sn-glycerol 3-phosphate => CoA + H+ + 1,2-diisopentadecanoyl-sn-glycerol 3-phosphate  (cytosol)
   Genes: bin32_SPAdes_re-assembly_contigs.fa_assembly.RAST.CDS.1588

76. 3-(indol-3-yl)pyruvate:ferredoxin oxidoreductase (decarboxylating,CoA-indole-acetylating), EC 1.2.7.8
   CoA + Indolepyruvate + Oxidizedferredoxin <=> CO2 + S-2-(Indol-3-yl)acetyl-CoA + Reducedferredoxin  (cytosol)
   Genes: bin32_SPAdes_re-assembly_contigs.fa_assembly.RAST.CDS.2464_mRNA and bin32_SPAdes_re-assembly_contigs.fa_assembly.RAST.CDS.2485 and bin32_SPAdes_re-assembly_contigs.fa_assembly.RAST.CDS.2464 and bin32_SPAdes_re-assembly_contigs.fa_assembly.RAST.CDS.2485_mRNA

77. 6-methyl-3-oxo-heptanoyl-ACP:NADP+ oxidoreductase, EC 1.1.1.0
   NADPH + H+ + 6-methyl-3-oxo-heptanoyl-ACP <=> NADP + 6-methyl-3-hydroxy-heptanoyl-ACP  (cytosol)
   Genes: bin32_SPAdes_re-assembly_contigs.fa_assembly.RAST.CDS.1370 and bin32_SPAdes_re-assembly_contigs.fa_assembly.RAST.CDS.1370_mRNA

78. 1,4-alpha-glucan-branching enzyme
   Phosphate + Glycogen <=> Glucose-1-phosphate + glycogen(n-1)  (cytosol)
   Genes: bin32_SPAdes_re-assembly_contigs.fa_assembly.RAST.CDS.2436 and bin32_SPAdes_re-assembly_contigs.fa_assembly.RAST.CDS.2422 and bin32_SPAdes_re-assembly_contigs.fa_assembly.RAST.CDS.2436_mRNA and bin32_SPAdes_re-assembly_contigs.fa_assembly.RAST.CDS.2563 and bin32_SPAdes_re-assembly_contigs.fa_assembly.RAST.CDS.854_mRNA and bin32_SPAdes_re-assembly_contigs.fa_assembly.RAST.CDS.2422_mRNA and bin32_SPAdes_re-assembly_contigs.fa_assembly.RAST.CDS.854 and bin32_SPAdes_re-assembly_contigs.fa_assembly.RAST.CDS.2563_mRNA

79. mRNA synthesis
   0.524496 ATP + 0.644609 GTP + 0.400378 CTP + 0.432409 UTP => mRNA + 2.00189 PPi  (cytosol)
   Genes: bin32_SPAdes_re-assembly_contigs.fa_assembly.RAST.CDS.248 and bin32_SPAdes_re-assembly_contigs.fa_assembly.RAST.CDS.620_mRNA and bin32_SPAdes_re-assembly_contigs.fa_assembly.RAST.CDS.305 and bin32_SPAdes_re-assembly_contigs.fa_assembly.RAST.CDS.1260_mRNA and bin32_SPAdes_re-assembly_contigs.fa_assembly.RAST.CDS.247 and bin32_SPAdes_re-assembly_contigs.fa_assembly.RAST.CDS.114_mRNA and bin32_SPAdes_re-assembly_contigs.fa_assembly.RAST.CDS.114 and bin32_SPAdes_re-assembly_contigs.fa_assembly.RAST.CDS.247_mRNA and bin32_SPAdes_re-assembly_contigs.fa_assembly.RAST.CDS.620 and bin32_SPAdes_re-assembly_contigs.fa_assembly.RAST.CDS.248_mRNA and bin32_SPAdes_re-assembly_contigs.fa_assembly.RAST.CDS.305_mRNA and bin32_SPAdes_re-assembly_contigs.fa_assembly.RAST.CDS.1260

80. isoheptadecanoyl-phosphatidylserine decarboxylase, EC 4.1.1.65
   2 H+ + Diisoheptadecanoylphosphatidylserine => CO2 + Diisoheptadecanoylphosphatidylethanolamine  (cytosol)
   Genes: bin32_SPAdes_re-assembly_contigs.fa_assembly.RAST.CDS.1215_mRNA and bin32_SPAdes_re-assembly_contigs.fa_assembly.RAST.CDS.1215

81. 8-methyl-3-oxo-decanoyl-ACP:NADP+ oxidoreductase, EC 1.1.1.0
   NADPH + H+ + 8-methyl-3-oxo-decanoyl-ACP <=> NADP + 8-methyl-3-hydroxy-decanoyl-ACP  (cytosol)
   Genes: bin32_SPAdes_re-assembly_contigs.fa_assembly.RAST.CDS.1370 and bin32_SPAdes_re-assembly_contigs.fa_assembly.RAST.CDS.1370_mRNA

82. 4-methyl-3-oxo-hexanoyl-ACP:NADP+ oxidoreductase, EC 1.1.1.0
   NADPH + H+ + 4-methyl-3-oxo-hexanoyl-ACP <=> NADP + 4-methyl-3-hydroxy-hexanoyl-ACP  (cytosol)
   Genes: bin32_SPAdes_re-assembly_contigs.fa_assembly.RAST.CDS.1370 and bin32_SPAdes_re-assembly_contigs.fa_assembly.RAST.CDS.1370_mRNA

83. protein-dithiol:NADP+ oxidoreductase, EC 1.8.1.8
   NADP + Protein dithiol <=> NADPH + H+ + Protein disulfide  (cytosol)
   Genes: bin32_SPAdes_re-assembly_contigs.fa_assembly.RAST.CDS.1232 and bin32_SPAdes_re-assembly_contigs.fa_assembly.RAST.CDS.1232_mRNA

84. Cystathionine L-homocysteine-lyase (deaminating), EC 4.4.1.8
   H2O + Cystathionine => NH3 + Pyruvate + Homocysteine  (cytosol)
   Genes: bin32_SPAdes_re-assembly_contigs.fa_assembly.RAST.CDS.1855_mRNA and bin32_SPAdes_re-assembly_contigs.fa_assembly.RAST.CDS.1855

85. UTP:pyruvate 2-O-phosphotransferase, EC 2.7.1.40
   Pyruvate + UTP => UDP + Phosphoenolpyruvate + H+  (cytosol)
   Genes: bin32_SPAdes_re-assembly_contigs.fa_assembly.RAST.CDS.384_mRNA and bin32_SPAdes_re-assembly_contigs.fa_assembly.RAST.CDS.384

86. CTP:pyruvate 2-O-phosphotransferase, EC 2.7.1.40
   Pyruvate + CTP => Phosphoenolpyruvate + H+ + CDP  (cytosol)
   Genes: bin32_SPAdes_re-assembly_contigs.fa_assembly.RAST.CDS.384_mRNA and bin32_SPAdes_re-assembly_contigs.fa_assembly.RAST.CDS.384

87. Hypothetical enzyme
   H2O + Pyruvate + H+ + Glyceraldehyde3-phosphate => Phosphate + CO2 + 1-Deoxy-D-xylulose  (cytosol)

88. 10-methyl-3-oxo-dodecanoyl-ACP:NADP+ oxidoreductase, EC 1.1.1.0
   NADPH + H+ + 10-methyl-3-oxo-dodecanoyl-ACP <=> NADP + 10-methyl-3-hydroxy-dodecanoyl-ACP  (cytosol)
   Genes: bin32_SPAdes_re-assembly_contigs.fa_assembly.RAST.CDS.1370 and bin32_SPAdes_re-assembly_contigs.fa_assembly.RAST.CDS.1370_mRNA

89. 12-methyl-3-oxo-tridecanoyl-ACP:NADP+ oxidoreductase, EC 1.1.1.0
   NADPH + H+ + 12-methyl-3-oxo-tridecanoyl-ACP <=> NADP + 12-methyl-3-hydroxy-tridecanoyl-ACP  (cytosol)
   Genes: bin32_SPAdes_re-assembly_contigs.fa_assembly.RAST.CDS.1370 and bin32_SPAdes_re-assembly_contigs.fa_assembly.RAST.CDS.1370_mRNA

90. palmitoyl-1-acylglycerol-3-phosphate O-acyltransferase, EC 2.3.1.51
   Palmitoyl-CoA + 1-hexadecanoyl-sn-glycerol 3-phosphate => CoA + 1,2-dihexadecanoyl-sn-glycerol 3-phosphate  (cytosol)
   Genes: bin32_SPAdes_re-assembly_contigs.fa_assembly.RAST.CDS.1588

91. trans,trans,cis-geranylgeranyl-diphosphate:isopentenyl-diphosphategeranylgeranylcistransferase, EC 2.5.1.-, 2.5.1.31
   Isopentenyldiphosphate + trans,trans,cis-Geranylgeranyl diphosphate => PPi + H+ + ditrans,dicis-Pentaprenyl diphosphate  (cytosol)
   Genes: bin32_SPAdes_re-assembly_contigs.fa_assembly.RAST.CDS.1961 and bin32_SPAdes_re-assembly_contigs.fa_assembly.RAST.CDS.1961_mRNA and bin32_SPAdes_re-assembly_contigs.fa_assembly.RAST.CDS.2421 and bin32_SPAdes_re-assembly_contigs.fa_assembly.RAST.CDS.2421_mRNA

92. ditrans,dicis-pentaprenyl-diphosphate:isopentenyl-diphosphatepentaprenylcistransferase, EC 2.5.1.-, 2.5.1.31
   Isopentenyldiphosphate + ditrans,dicis-Pentaprenyl diphosphate => PPi + H+ + ditrans,tricis-Hexaprenyl diphosphate  (cytosol)
   Genes: bin32_SPAdes_re-assembly_contigs.fa_assembly.RAST.CDS.1961 and bin32_SPAdes_re-assembly_contigs.fa_assembly.RAST.CDS.1961_mRNA and bin32_SPAdes_re-assembly_contigs.fa_assembly.RAST.CDS.2421 and bin32_SPAdes_re-assembly_contigs.fa_assembly.RAST.CDS.2421_mRNA

93. ditrans,tricis-hexaprenyl-diphosphate:isopentenyl-diphosphatehexaprenylcistransferase, EC 2.5.1.-, 2.5.1.31
   Isopentenyldiphosphate + ditrans,tricis-Hexaprenyl diphosphate => PPi + H+ + ditrans,tetracis-Heptaprenyl diphosphate  (cytosol)
   Genes: bin32_SPAdes_re-assembly_contigs.fa_assembly.RAST.CDS.1961 and bin32_SPAdes_re-assembly_contigs.fa_assembly.RAST.CDS.1961_mRNA and bin32_SPAdes_re-assembly_contigs.fa_assembly.RAST.CDS.2421 and bin32_SPAdes_re-assembly_contigs.fa_assembly.RAST.CDS.2421_mRNA

94. ditrans,tetracis-heptaprenyl-diphosphate:isopentenyl-diphosphateheptaprenylcistransferase, EC 2.5.1.-, 2.5.1.31
   Isopentenyldiphosphate + ditrans,tetracis-Heptaprenyl diphosphate => PPi + H+ + ditrans,pentacis-Octaprenyl diphosphate  (cytosol)
   Genes: bin32_SPAdes_re-assembly_contigs.fa_assembly.RAST.CDS.1961 and bin32_SPAdes_re-assembly_contigs.fa_assembly.RAST.CDS.1961_mRNA and bin32_SPAdes_re-assembly_contigs.fa_assembly.RAST.CDS.2421 and bin32_SPAdes_re-assembly_contigs.fa_assembly.RAST.CDS.2421_mRNA

95. ditrans,pentacis-octaprenyl-diphosphate:isopentenyl-diphosphateoctaprenylcistransferase, EC 2.5.1.-, 2.5.1.31
   Isopentenyldiphosphate + ditrans,pentacis-Octaprenyl diphosphate => PPi + H+ + ditrans,hexacis-Nonaprenyl diphosphate  (cytosol)
   Genes: bin32_SPAdes_re-assembly_contigs.fa_assembly.RAST.CDS.1961 and bin32_SPAdes_re-assembly_contigs.fa_assembly.RAST.CDS.1961_mRNA and bin32_SPAdes_re-assembly_contigs.fa_assembly.RAST.CDS.2421 and bin32_SPAdes_re-assembly_contigs.fa_assembly.RAST.CDS.2421_mRNA

96. ditrans,hexacis-nonaprenyl-diphosphate:isopentenyl-diphosphatenonaprenylcistransferase, EC 2.5.1.-, 2.5.1.31
   Isopentenyldiphosphate + ditrans,hexacis-Nonaprenyl diphosphate => PPi + H+ + all trans Decaprenyl diphosphate  (cytosol)
   Genes: bin32_SPAdes_re-assembly_contigs.fa_assembly.RAST.CDS.1961 and bin32_SPAdes_re-assembly_contigs.fa_assembly.RAST.CDS.1961_mRNA and bin32_SPAdes_re-assembly_contigs.fa_assembly.RAST.CDS.2421 and bin32_SPAdes_re-assembly_contigs.fa_assembly.RAST.CDS.2421_mRNA

97. di-trans,poly-cis-decaprenyl-diphosphate:isopentenyl-diphosphate undecaprenylcistransferase, EC 2.5.1.-, 2.5.1.31
   Isopentenyldiphosphate + all trans Decaprenyl diphosphate => PPi + H+ + Bactoprenyl diphosphate  (cytosol)
   Genes: bin32_SPAdes_re-assembly_contigs.fa_assembly.RAST.CDS.1961 and bin32_SPAdes_re-assembly_contigs.fa_assembly.RAST.CDS.1961_mRNA and bin32_SPAdes_re-assembly_contigs.fa_assembly.RAST.CDS.2421 and bin32_SPAdes_re-assembly_contigs.fa_assembly.RAST.CDS.2421_mRNA

98. rxn04132
   H2O + 5-Hydroxyisourate => CO2 + H+ + (R)-Allantoin  (cytosol)

99. rxn04133
   H2O + 5-Hydroxyisourate => CO2 + H+ + Allantoin  (cytosol)

100. RXN-13329
   NH3 + Glyoxalate => H2O + Iminoglycine  (cytosol)

101. Spermidine synthase
   S-Adenosyl-L-methionine + Putrescine => CO2 + 5-Methylthioadenosine + Spermidine  (cytosol)

102. rxn12008, EC 2.5.1.-
   Isopentenyldiphosphate + all-trans-Heptaprenyl diphosphate => Farnesylfarnesylgeraniol + PPi + H+  (cytosol)

103. stearoyl-cardiolipin synthase
   2 Phosphatidylglycerol dioctadecanoyl => Glycerol + Stearoylcardiolipin (B. subtilis)  (cytosol)

104. NAD kinase (dTTP), EC 2.7.1.23
   NAD + TTP => NADP + H+ + dTDP  (cytosol)

105. menaquinone biosynthesis protein-related, EC 4.1.1.71, 4.1.3.-, 2.5.1.64
   Isochorismate + 2-Oxoglutarate + H+ => SHCHC + CO2 + Pyruvate  (cytosol)

106. rhamnosyltransferase chain A
   CoA + (R)-3-Hydroxydecanoyl-[acyl-carrier protein] => (S)-Hydroxydecanoyl-CoA + ACP  (cytosol)

107. sirohydrochlorin dehydrogenase (NAD)
   NAD + Precorrin 2 => NADH + 2 H+ + sirohydrochlorin 2  (cytosol)